213810.4 (emmamglass/ProbioticsAndWomensHealth): Alanine, aspartate and glutamate metabolism
Organism: Ruminococcus champanellensis 18P13 = JCM 17042
11 reactions and 17 genes.
The model file names no subsystems; reactions are grouped by the subsystem or pathway that their identifiers have in BiGG, VMH, KEGG or MetaCyc, so a group may be only a fragment of its pathway.
Gene identifiers with a prefix, such as rch:RUM_23400, appear to be sequence matches in KEGG and can belong to other species.

1. ARGSS (rxn27717_c), EC 6.3.4.5
   Citrulline + ATP + L-Aspartate -> L-Argininosuccinate + PPi + AMP + 2 H+  (cytosol)
   Genes: rch:RUM_23400

2. 2-(Nomega-L-arginino)succinate arginine-lyase (fumarate-forming) (rxn27716_c), EC 4.3.2.1
   L-Argininosuccinate <-> L-Arginine + Fumarate  (cytosol)
   Genes: rch:RUM_23420

3. L-Aspartate ammonia-lyase (rxn00347_c), EC 3.5.1.38, 4.3.1.1
   L-Aspartate <-> NH3 + Fumarate  (cytosol)
   Genes: nev:NTE_00759

4. L-ASPARTATE-OXIDASE-RXN (rxn32053_c), EC 1.4.3.16, 1.4.3.2
   H2O + O2 + L-Aspartate -> NH3 + H2O2 + Oxaloacetate  (cytosol)
   Genes: sazo:D1868_01285 or rch:RUM_07160

5. (S)-1-Pyrroline-5-Carboxylate:Nadp+ Oxidoreductase (rxn00504_c), EC 1.5.1.12
   2 H2O + NADP + 1-Pyrroline-5-carboxylate <-> NADPH + L-Glutamate + H+  (cytosol)

6. GOGAT (rxn27889_c), EC 1.4.1.13
   NADP + 2 L-Glutamate <-> NADPH + 2-Oxoglutarate + L-Glutamine + H+  (cytosol)
   Genes: bbay:A4V04_07485 or clj:CLJU_c37240 or rch:RUM_14260

7. Glutamate Dehydrogenase 2 (rxn27887_c), EC 1.4.1.3, 1.4.1.4
   H2O + NADP + L-Glutamate <-> NADPH + NH3 + 2-Oxoglutarate + H+  (cytosol)
   Genes: bbay:A4V04_07485 or clj:CLJU_c37240 or rch:RUM_23110 or rch:RUM_14260

8. AS (rxn38046_c), EC 6.3.5.4
   L-Aspartate + L-Glutamine + H2O + ATP -> AMP + L-Glutamate + L-Asparagine + PPi + 2 H+  (cytosol)
   Genes: rch:RUM_04700

9. Glucosamine--Fructose-6-Phosphate Aminotransferase (Isomerizing) (rxn32371_c), EC 2.6.1.16
   D-fructose-6-phosphate + L-Glutamine <-> D-Glucosamine phosphate + L-Glutamate  (cytosol)
   Genes: rch:RUM_10210

10. Glutamate-Ammonia Ligase (rxn19836_c), EC 6.3.1.2
   ATP + NH3 + L-Glutamate -> ADP + Phosphate + L-Glutamine + H+  (cytosol)
   Genes: rch:RUM_16590 or rch:RUM_02460 or csd:Clst_1712

11. GLUN (rxn30680_c), EC 3.5.1.2, 3.5.1.38, 6.3.5.4
   H2O + L-Glutamine -> NH3 + L-Glutamate  (cytosol)
   Genes: rch:RUM_18730 or haxi:HAALTHF_04080n or rch:RUM_18720